One subsystem of KBase model GCF_000828635.1, a genome-scale metabolic model of Sulfuritalea hydrogenivorans sk43H: 44 reactions and 32 genes.
The model file names no subsystems; reactions are grouped by the subsystem or pathway that their identifiers have in BiGG, VMH, KEGG or MetaCyc, so a group may be only a fragment of its pathway.

- H+ [extracellular space] + Fumarate [extracellular space] ⇌ H+ [cytosol] + Fumarate [cytosol]. Transport of dicarboxylates, extracellular (EC 2.A.56.-.-), encoded by SUTH_RS14435 and SUTH_RS05220.
- Succinate [extracellular space] + H+ [extracellular space] ⇌ Succinate [cytosol] + H+ [cytosol]. Transport of succinate, extracellular (EC 2.A.56.-.-), encoded by SUTH_RS14435 and SUTH_RS05220.
- H2O [cytosol] + ATP [cytosol] + Pb [cytosol] → ADP [cytosol] + Phosphate [cytosol] + H+ [cytosol] + Pb [extracellular space]. Lead (Pb+2) ABC transporter, encoded by SUTH_RS04265 and SUTH_RS02980 and SUTH_RS12695.
- H2O [cytosol] + ATP [cytosol] + L-alanylglycine [extracellular space] → ADP [cytosol] + Phosphate [cytosol] + H+ [cytosol] + L-alanylglycine [cytosol]. oligopeptide-transporting ATPase (EC 3.6.3.23, 3.A.1.5.-), encoded by SUTH_RS05785.
- H2O [cytosol] + ATP [cytosol] + ala-L-Thr-L [extracellular space] → ADP [cytosol] + Phosphate [cytosol] + H+ [cytosol] + ala-L-Thr-L [cytosol]. Dipeptide transport via ABC system (ala-thr) (EC 3.A.1.5.-), encoded by SUTH_RS05785.
- PPi [cytosol] + H+ [cytosol] → PPi [extracellular space] + H+ [extracellular space]. phosphate ABC transporter permease protein, encoded by SUTH_RS11020.
- H2O [cytosol] + ATP [cytosol] + ala-L-glu-L [extracellular space] → ADP [cytosol] + Phosphate [cytosol] + H+ [cytosol] + ala-L-glu-L [cytosol]. Dipeptide transport via ABC system (ala-glu) (EC 3.A.1.5.-), encoded by SUTH_RS05785.
- Phosphoenolpyruvate [cytosol] + Salicin [extracellular space] ⇌ Pyruvate [cytosol] + Salicin-6P [cytosol]. salicin transport via PEP:Pyr PTS, encoded by SUTH_RS17460.
- H2O [cytosol] + ATP [cytosol] + Cys-Gly [extracellular space] → ADP [cytosol] + Phosphate [cytosol] + H+ [cytosol] + Cys-Gly [cytosol]. oligopeptide-transporting ATPase (EC 3.6.3.23, 3.A.1.5.-), encoded by SUTH_RS05785.
- NH3 [extracellular space] ⇌ NH3 [cytosol]. Ammonia transport via diffusion, encoded by SUTH_RS02595 and SUTH_RS00115.
- H2O [cytosol] + ATP [cytosol] + Ni2+ [extracellular space] → ADP [cytosol] + Phosphate [cytosol] + H+ [cytosol] + Ni2+ [cytosol]. nickel transport via ABC system (EC 3.6.3.24, 7.2.2.i), encoded by SUTH_RS10140.
- H2O [cytosol] + ATP [cytosol] + Gly-Met [extracellular space] → ADP [cytosol] + Phosphate [cytosol] + H+ [cytosol] + Gly-Met [cytosol]. oligopeptide-transporting ATPase (EC 3.6.3.23, 3.A.1.5.-), encoded by SUTH_RS05785.
- 0.5 O2 [cytosol] + 2.5 H+ [cytosol] + Ubiquinol-8 [cytosol] → H2O [cytosol] + 2.5 H+ [extracellular space] + Ubiquinone-8 [cytosol]. cytochrome oxidase bo3 (ubiquinol-8: 2.5 protons), encoded by SUTH_RS08945 or (SUTH_RS05715 and SUTH_RS10510 and SUTH_RS05920 and SUTH_RS10515).
- H2O [cytosol] + ATP [cytosol] + ala-L-asp-L [extracellular space] → ADP [cytosol] + Phosphate [cytosol] + H+ [cytosol] + ala-L-asp-L [cytosol]. oligopeptide-transporting ATPase (EC 3.6.3.23, 3.A.1.5.-), encoded by SUTH_RS05785.
- H2O [cytosol] + ATP [cytosol] + Gly-Phe [extracellular space] → ADP [cytosol] + Phosphate [cytosol] + H+ [cytosol] + Gly-Phe [cytosol]. Gly-Phe ABC transporters (EC 3.A.1.5.-), encoded by SUTH_RS05785.
- H2O [cytosol] + ATP [cytosol] + Gly-Cys [extracellular space] → ADP [cytosol] + Phosphate [cytosol] + H+ [cytosol] + Gly-Cys [cytosol]. Gly-Cys ABC transporters (EC 3.A.1.5.-), encoded by SUTH_RS05785.
- H2O [cytosol] + ATP [cytosol] + Gly-Gln [extracellular space] → ADP [cytosol] + Phosphate [cytosol] + H+ [cytosol] + Gly-Gln [cytosol]. oligopeptide-transporting ATPase (EC 3.6.3.23, 3.A.1.5.-), encoded by SUTH_RS05785.
- H2O [cytosol] + ATP [cytosol] + Vitamin B12r [extracellular space] → ADP [cytosol] + Phosphate [cytosol] + H+ [cytosol] + Vitamin B12r [cytosol]. ATP phosphohydrolase (vitamin B12-importing) (EC 3.6.3.33), encoded by SUTH_RS12910.
- Phosphate [cytosol] + H+ [cytosol] → Phosphate [extracellular space] + H+ [extracellular space]. Inorganic phosphate transporter (EC 2.A.20.-.-), encoded by SUTH_RS11020.
- Zn2+ [cytosol] + H+ [extracellular space] + K+ [extracellular space] ⇌ Zn2+ [extracellular space] + H+ [cytosol] + K+ [cytosol]. ZN2t4, encoded by SUTH_RS01870.
- H2O [cytosol] + ATP [cytosol] + Gly-Tyr [extracellular space] → ADP [cytosol] + Phosphate [cytosol] + H+ [cytosol] + Gly-Tyr [cytosol]. Gly-Try ABC transporters (EC 3.A.1.5.-), encoded by SUTH_RS05785.
- H+ [cytosol] + Na+ [extracellular space] ⇌ H+ [extracellular space] + Na+ [cytosol]. Proton sodium antiport, encoded by SUTH_RS08780.
- Co2+ [cytosol] ⇌ Co2+ [extracellular space]. cobalt transport in/out via permease (no H+), encoded by SUTH_RS08730 and SUTH_RS17005 and SUTH_RS14575.
- H2O [cytosol] + ATP [cytosol] + Ala-Leu [extracellular space] → ADP [cytosol] + Phosphate [cytosol] + H+ [cytosol] + Ala-Leu [cytosol]. oligopeptide-transporting ATPase (EC 3.6.3.23, 3.A.1.5.-), encoded by SUTH_RS05785.
- H+ [extracellular space] + K+ [extracellular space] + Cd2+ [cytosol] ⇌ H+ [cytosol] + K+ [cytosol] + Cd2+ [extracellular space]. cadminum transport out via antiport, encoded by SUTH_RS01870.
- H2O [cytosol] + ATP [cytosol] + gly-asp-L [extracellular space] → ADP [cytosol] + Phosphate [cytosol] + H+ [cytosol] + gly-asp-L [cytosol]. oligopeptide-transporting ATPase (EC 3.6.3.23), encoded by SUTH_RS05785.
- H2O [cytosol] + ATP [cytosol] + gly-pro-L [extracellular space] → ADP [cytosol] + Phosphate [cytosol] + H+ [cytosol] + gly-pro-L [cytosol]. Dipeptide transport via ABC system (gly-pro-L) (EC 3.A.1.5.-), encoded by SUTH_RS05785.
- Sulfate [extracellular space] + H+ [extracellular space] ⇌ Sulfate [cytosol] + H+ [cytosol]. sulfate transport in via proton symport (EC 2.A.53.-.-), encoded by SUTH_RS16120 and SUTH_RS14730 and SUTH_RS05590 and SUTH_RS15695.
- 0.5 O2 [cytosol] + 6 H+ [cytosol] + 2 Cytochrome c2+ [cytosol] ⇌ H2O [cytosol] + 4 H+ [extracellular space] + 2 Cytochrome c3+ [cytosol]. cytochrome-c oxidase (H+/e- = 2) (EC 1.9.3.1), encoded by SUTH_RS16555 and SUTH_RS08705 and SUTH_RS08700 and SUTH_RS08715 and SUTH_RS16570.
- H2O [cytosol] + ATP [cytosol] + Gly-Leu [extracellular space] → ADP [cytosol] + Phosphate [cytosol] + H+ [cytosol] + Gly-Leu [cytosol]. Gly-Leu ABC transporters (EC 3.A.1.5.-), encoded by SUTH_RS05785.
- O2 [extracellular space] ⇌ O2 [cytosol]. O2 transport via diffusion, no gene assigned.
- H2O [cytosol] + ATP [cytosol] + Vitamin B12 [extracellular space] → ADP [cytosol] + Phosphate [cytosol] + H+ [cytosol] + Vitamin B12 [cytosol]. Vitamin ABC transport, encoded by SUTH_RS12910.
- H2O [cytosol] + ATP [cytosol] + gly-glu-L [extracellular space] → ADP [cytosol] + Phosphate [cytosol] + H+ [cytosol] + gly-glu-L [cytosol]. Dipeptide transport via ABC system (gly-glu), encoded by SUTH_RS05785.
- H2O [cytosol] + ATP [cytosol] + Ala-Gln [extracellular space] → ADP [cytosol] + Phosphate [cytosol] + H+ [cytosol] + Ala-Gln [cytosol]. oligopeptide-transporting ATPase (EC 3.6.3.23, 3.A.1.5.-), encoded by SUTH_RS05785.
- H2O [cytosol] + ATP [cytosol] + met-L-ala-L [extracellular space] → ADP [cytosol] + Phosphate [cytosol] + H+ [cytosol] + met-L-ala-L [cytosol]. Dipeptide transport via ABC system (met-ala) (EC 3.A.1.5.-), encoded by SUTH_RS05785.
- H2O [cytosol] + ATP [cytosol] + gly-asn-L [extracellular space] → ADP [cytosol] + Phosphate [cytosol] + H+ [cytosol] + gly-asn-L [cytosol]. Dipeptide transport via ABC system (gly-asn) (EC 3.A.1.5.-), encoded by SUTH_RS05785.
- H2O [cytosol] + ATP [cytosol] + Ala-His [extracellular space] → ADP [cytosol] + Phosphate [cytosol] + H+ [cytosol] + Ala-His [cytosol]. oligopeptide-transporting ATPase (EC 3.6.3.23, 3.A.1.5.-), encoded by SUTH_RS05785.
- CO2 [extracellular space] ⇌ CO2 [cytosol]. CO2 transporter via diffusion, no gene assigned.
- Cl- [extracellular space] → Cl- [cytosol]. chlorideion transport out via diffusion, no gene assigned.
- 4-Hydroxy-benzylalcohol [cytosol] → 4-Hydroxy-benzylalcohol [extracellular space]. transport of 4-hydroxybenzyl alcohol [extraorganism-cytosol](passive), no gene assigned.
- H2O [cytosol] + ATP [cytosol] + Cu2+ [extracellular space] → ADP [cytosol] + Phosphate [cytosol] + Cu2+ [cytosol] + H+ [cytosol]. Copper transport via ABC system, encoded by SUTH_RS04155 and SUTH_RS02980 and SUTH_RS04265 and SUTH_RS12695.
- H2O [cytosol] + ATP [cytosol] + Cu2+ [cytosol] → ADP [cytosol] + Phosphate [cytosol] + Cu2+ [extracellular space] + H+ [cytosol]. Copper-transporting ATPase (EC 3.6.3.-, 3.6.3.4, 3.A.3.-.-), encoded by SUTH_RS04155 and SUTH_RS04265 and SUTH_RS02980 and SUTH_RS12695.
- H2O [cytosol] + ATP [cytosol] + Mg [extracellular space] → ADP [cytosol] + Phosphate [cytosol] + H+ [cytosol] + Mg [cytosol]. Mg2+-importing ATPase (EC 3.6.3.2, 7.2.2.m), no gene assigned.
- Mg [cytosol] ⇌ Mg [extracellular space]. magnesium transport in/out via permease (no H+) (EC 1.A.35.-.-), encoded by SUTH_RS14575 and SUTH_RS17005 and SUTH_RS08730.

Subsystem: Transport